Xylose Metabolism in Saccharomyces cerevisiae S288C
Subsystem of iMM904 (cselig/COBRApy_tools), a genome-scale metabolic model of Saccharomyces cerevisiae S288C. It holds 3 reactions and 3 genes.

1. xylose reductase, EC 1.1.1.21
   H + Nicotinamide adenine dinucleotide phosphate reduced + D Xylose => Nicotinamide adenine dinucleotide phosphate + Xylitol  (cytosol)
   Genes: GRE3

2. xylitol dehydrogenase D xyulose forming, EC 1.1.1.9
   Nicotinamide adenine dinucleotide + Xylitol => H + Nicotinamide adenine dinucleotide reduced + D Xylulose  (cytosol)
   Genes: XYL2

3. xylulokinase, EC 2.7.1.17
   ATP + D Xylulose => ADP + H + D Xylulose 5 phosphate  (cytosol)
   Genes: XKS1